1659.4 (emmamglass/PATHGENN): Thiamine metabolism
Organism: Actinomyces israelii
4 reactions and 4 genes.
The model file names no subsystems; reactions are grouped by the subsystem or pathway that their identifiers have in BiGG, VMH, KEGG or MetaCyc, so a group may be only a fragment of its pathway.
Identifiers like air:NCTC12972_00740 are KEGG genes, often of other species, which seem to stand in for this genome's matching genes.

1. 1-Deoxy-D-Xylulose-5-Phosphate Synthase, EC 2.2.1.7
   Pyruvate + H+ + Glyceraldehyde3-phosphate -> CO2 + 1-deoxy-D-xylulose5-phosphate  (cytosol)
   Genes: air:NCTC12972_00740

2. Rxnqt-4191.D, EC 3.1.3.-, 3.1.3.100, 3.1.3.2
   Thiamine phosphate + H2O -> Thiamin + Phosphate + H+  (cytosol)
   Genes: psuu:Psuf_007680 or air:NCTC12972_00262

3. Thiamin Diphosphate Phosphohydrolase, EC 3.6.1.15
   TPP + H2O <-> Phosphate + H+ + Thiamine phosphate  (cytosol)
   Genes: psuu:Psuf_007680 or air:NCTC12972_00262

4. ATP:thiamin-phosphate phosphotransferase, EC 2.7.4.16
   ATP + Thiamine phosphate -> ADP + TPP  (cytosol)
   Genes: air:NCTC12972_01125